Glycine, serine and threonine metabolism in Levilactobacillus brevis
Subsystem of Lactobacillus brevis strain A (Tjmoutinho/Lactobacillus), a genome-scale metabolic model of Levilactobacillus brevis. It holds 10 reactions and 10 genes.
The model file names no subsystems; reactions are grouped by the subsystem or pathway that their identifiers have in BiGG, VMH, KEGG or MetaCyc, so a group may be only a fragment of its pathway.

- ATP + Glycerate ⇌ ADP + H+ + 3-Phosphoglycerate in the cytosol. ATP:(R)-glycerate 3-phosphotransferase (EC 2.7.1.31), encoded by 1580_._130_._peg_._1851.
- NADP + Glycerate ⇌ NADPH + H+ + Hydroxypyruvate in the cytosol. D-Glycerate:NADP+ 2-oxidoreductase (EC 1.1.1.79, 1.1.1.81), encoded by (1580_._130_._peg_._1489 or 1580_._130_._peg_._2711) or (1580_._130_._peg_._1489 or 1580_._130_._peg_._2711).
- NAD + Glycerate ⇌ NADH + H+ + Hydroxypyruvate in the cytosol. D-Glycerate:NAD+ 2-oxidoreductase (EC 1.1.1.26, 1.1.1.29, 1.1.1.81), encoded by (1580_._130_._peg_._1489 or 1580_._130_._peg_._2711) or (1580_._130_._peg_._1489 or 1580_._130_._peg_._2711) or (1580_._130_._peg_._1489 or 1580_._130_._peg_._2711).
- ATP + L-Homoserine ⇌ ADP + H+ + O-Phospho-L-homoserine in the cytosol. ATP:L-homoserine O-phosphotransferase (EC 2.7.1.39), encoded by 1580_._130_._peg_._1060.
- NADP + Choline ⇌ NADPH + H+ + Betaine aldehyde in the cytosol. rxn12191 (EC 1.1.1.-, 1.1.1.1), encoded by 1580_._130_._peg_._124 or 1580_._130_._peg_._2894 or 1580_._130_._peg_._447 or 1580_._130_._peg_._95.
- NAD + Choline ⇌ NADH + H+ + Betaine aldehyde in the cytosol. choline dehydrogenase (EC 1.1.1.1), encoded by 1580_._130_._peg_._124 or 1580_._130_._peg_._2894 or 1580_._130_._peg_._447 or 1580_._130_._peg_._95.
- Homocysteine + BET → L-Methionine + Dimethylglycine in the cytosol. Trimethylaminoacetate:L-homosysteine S-methyltransferase (EC 2.1.1.5), no gene assigned.
- S-Adenosyl-homocysteine + H+ + Sarcosine → S-Adenosyl-L-methionine + Glycine in the cytosol. S-Adenosyl-L-methionine:glycine N-methyltransferase (EC 2.1.1.156, 2.1.1.162, 2.1.1.20), no gene assigned.
- H2O + Glycine + 5-10-Methylenetetrahydrofolate ⇌ L-Serine + Tetrahydrofolate in the cytosol. 5,10-Methylenetetrahydrofolate:glycine hydroxymethyltransferase (EC 2.1.2.1), encoded by 1580_._130_._peg_._1543.
- Glycine + L-Arginine ⇌ Ornithine + Glycocyamine in the cytosol. L-Arginine:glycine amidinotransferase (EC 2.1.4.1), encoded by 1580_._130_._peg_._1364.

Genes: 1580_._130_._peg_._1851, 1580_._130_._peg_._1543, 1580_._130_._peg_._1489, 1580_._130_._peg_._2711, 1580_._130_._peg_._1060, 1580_._130_._peg_._1364, 1580_._130_._peg_._124, 1580_._130_._peg_._2894, 1580_._130_._peg_._447, 1580_._130_._peg_._95